Protein export - Listeria monocytogenes serotype 7 SLCC2482
KEGG pathway lmz03060
Organism: Listeria monocytogenes serotype 7 SLCC2482 (Prokaryotes > Bacteria > Bacilli > Listeria)
Projected from a reference pathway through KEGG orthologs, so not all of it need apply to this organism.
Class: Genetic Information Processing > Folding, sorting and degradation

[Genes]
* secY (LMOSLCC2482_2624): preprotein translocase, SecY subunit [K03076]
* secE (LMOSLCC2482_0244): preprotein translocase, SecE subunit [K03073]
* secG (LMOSLCC2482_2454): preprotein translocase, SecG subunit [K03075]
* secDF (LMOSLCC2482_1582): protein-export membrane protein SecDF [K12257]
* yajC (LMOSLCC2482_1584): preprotein translocase subunit [K03210]
* oxaA2 (LMOSLCC2482_1432): inner membrane protein oxaA2 precursor [K03217]
* oxaA1 (LMOSLCC2482_2871): membrane protein OxaA 1 precursor [K03217]
* secA2 (LMOSLCC2482_0585): preprotein translocase, SecA subunit [K03070; EC 7.4.2.8]
* secA (LMOSLCC2482_2514): preprotein translocase, SecA subunit [K03070; EC 7.4.2.8]
* ffh (LMOSLCC2482_1863): signal recognition particle protein [K03106; EC 3.6.5.4]
* ftsY (LMOSLCC2482_1865): cell division ABC transporter, substrate-binding protein [K03110]
* sipX (LMOSLCC2482_1318): signal peptidase I [K03100; EC 3.4.21.89]
* sipY (LMOSLCC2482_1319): signal peptidase I [K03100; EC 3.4.21.89]
* sipZ (LMOSLCC2482_1320): signal peptidase I [K03100; EC 3.4.21.89]
* lspA (LMOSLCC2482_1906): lipoprotein signal peptidase [K03101; EC 3.4.23.36]
